# Cardiolipin Biosynthesis CL(22:5(7Z,10Z,13Z,16Z,19Z)/16:0/22:5(7Z,10Z,13Z,16Z,19Z)/22:5(4Z,7Z,10Z,13Z,16Z)) (SMP0072465, PW073481)

Organism: Mus musculus
Category: Metabolic

## Summary
Cardiolipin (CL) is an important component of the inner mitochondrial membrane where it constitutes about 20% of the total lipid composition. It is essential for the optimal function of numerous enzymes that are involved in mitochondrial energy metabolism (Wikipedia). Cardiolipin biosynthesis occurs mainly in the mitochondria, but there also exists an alternative synthesis route for CDP-diacylglycerol that takes place in the endoplasmic reticulum. This second route may supplement this pathway. All membrane-localized enzymes are coloured dark green in the image. First, dihydroxyacetone phosphate (or glycerone phosphate) from glycolysis is used by the cytosolic enzyme glycerol-3-phosphate dehydrogenase [NAD(+)] to synthesize sn-glycerol 3-phosphate. Second, the mitochondrial outer membrane enzyme glycerol-3-phosphate acyltransferase esterifies an acyl-group to the sn-1 position of sn-glycerol 3-phosphate to form 1-acyl-sn-glycerol 3-phosphate (lysophosphatidic acid or LPA). Third, the enzyme 1-acyl-sn-glycerol-3-phosphate acyltransferase converts LPA into phosphatidic acid (PA or 1,2-diacyl-sn-glycerol 3-phosphate) by esterifying an acyl-group to the sn-2 position of the glycerol backbone. PA is then transferred to the inner mitochondrial membrane to continue cardiolipin synthesis. Fourth, magnesium-dependent phosphatidate cytidylyltransferase catalyzes the conversion of PA into CDP-diacylglycerol. Fifth, CDP-diacylglycerol--glycerol-3-phosphate 3-phosphatidyltransferase synthesizes phosphatidylglycerophosphate (PGP). Sixth, phosphatidylglycerophosphatase and protein-tyrosine phosphatase dephosphorylates PGP to form phosphatidylglycerol (PG). Last, cardiolipin synthase catalyzes the synthesis of cardiolipin by transferring a phosphatidyl group from a second CDP-diacylglycerol to PG. It requires a divalent metal cation cofactor.

## Proteins
Glycerol-3-phosphate acyltransferase 1, mitochondrial (Gpam, Q61586); Phosphatidylglycerophosphatase and protein-tyrosine phosphatase 1 (Ptpmt1, Q66GT5); CDP-diacylglycerol--glycerol-3-phosphate 3-phosphatidyltransferase, mitochondrial (Pgs1, Q8BHF7); Phosphatidate cytidylyltransferase 2 (Cds2, Q99L43); 1-acyl-sn-glycerol-3-phosphate acyltransferase epsilon (Agpat5, Q9D1E8); Cardiolipin synthase (CMP-forming) (Crls1, Q80ZM8); Glycerol-3-phosphate dehydrogenase [NAD(+)], cytoplasmic (Gpd1, P13707)

## Metabolites
CDP-DG(22:5(7Z,10Z,13Z,16Z,19Z)/16:0); CDP-DG(22:5(7Z,10Z,13Z,16Z,19Z)/22:5(4Z,7Z,10Z,13Z,16Z)); CL(22:5(7Z,10Z,13Z,16Z,19Z)/16:0/22:5(7Z,10Z,13Z,16Z,19Z)/22:5(4Z,7Z,10Z,13Z,16Z)); Clupanodonoyl-CoA; Coenzyme A; Cytidine monophosphate; Cytidine triphosphate; Dihydroxyacetone phosphate; Glycerol 3-phosphate; Hydrogen Ion; LPA(22:5(7Z,10Z,13Z,16Z,19Z)/0:0); NAD; NADH; PA(22:5(7Z,10Z,13Z,16Z,19Z)/16:0); PG(22:5(7Z,10Z,13Z,16Z,19Z)/16:0); PGP(22:5(7Z,10Z,13Z,16Z,19Z)/16:0); Palmityl-CoA; Phosphate; Pyrophosphate; Water

## Reactions and transport
1. NADH + Dihydroxyacetone phosphate + Hydrogen Ion => NAD + Glycerol 3-phosphate; catalysed by Glycerol-3-phosphate dehydrogenase [NAD(+)], cytoplasmic (Gpd1)
2. Clupanodonoyl-CoA + Glycerol 3-phosphate => Coenzyme A + LPA(22:5(7Z,10Z,13Z,16Z,19Z)/0:0); catalysed by Glycerol-3-phosphate acyltransferase 1, mitochondrial (Gpam)
3. Palmityl-CoA + LPA(22:5(7Z,10Z,13Z,16Z,19Z)/0:0) => Coenzyme A + PA(22:5(7Z,10Z,13Z,16Z,19Z)/16:0); catalysed by 1-acyl-sn-glycerol-3-phosphate acyltransferase epsilon (Agpat5)
4. Transport: PA(22:5(7Z,10Z,13Z,16Z,19Z)/16:0) [Mitochondrial Outer Membrane] => PA(22:5(7Z,10Z,13Z,16Z,19Z)/16:0) [Mitochondrial Inner Membrane]
5. Cytidine triphosphate + PA(22:5(7Z,10Z,13Z,16Z,19Z)/16:0) => Pyrophosphate + CDP-DG(22:5(7Z,10Z,13Z,16Z,19Z)/16:0); catalysed by Phosphatidate cytidylyltransferase 2 (Cds2); EC 2.7.7.41
6. Glycerol 3-phosphate + CDP-DG(22:5(7Z,10Z,13Z,16Z,19Z)/16:0) => Cytidine monophosphate + PGP(22:5(7Z,10Z,13Z,16Z,19Z)/16:0); catalysed by CDP-diacylglycerol--glycerol-3-phosphate 3-phosphatidyltransferase, mitochondrial (Pgs1); EC 2.7.8.5
7. PGP(22:5(7Z,10Z,13Z,16Z,19Z)/16:0) + Water => PG(22:5(7Z,10Z,13Z,16Z,19Z)/16:0) + Phosphate; catalysed by Phosphatidylglycerophosphatase and protein-tyrosine phosphatase 1 (Ptpmt1)
8. PG(22:5(7Z,10Z,13Z,16Z,19Z)/16:0) + CDP-DG(22:5(7Z,10Z,13Z,16Z,19Z)/22:5(4Z,7Z,10Z,13Z,16Z)) => CL(22:5(7Z,10Z,13Z,16Z,19Z)/16:0/22:5(7Z,10Z,13Z,16Z,19Z)/22:5(4Z,7Z,10Z,13Z,16Z)) + Cytidine monophosphate; catalysed by Cardiolipin synthase (CMP-forming) (Crls1)

## Linked pathways
Glycolysis via Dihydroxyacetone phosphate